m9-EX_fer_e:2.91Context_Model (extrevaro/e-merlin): genome-scale metabolic model of Pseudomonas putida KT2440
File m9-EX_fer_e:2.91Context_Model.xml in the GitHub repository extrevaro/e-merlin.

The model has 1632 reactions, 2153 metabolites and 1199 genes. Metabolites by compartment: cytosol 1339, periplasm 465, extracellular space 349.
The model file names no subsystems; reactions are grouped by the subsystem or pathway that their identifiers have in BiGG, VMH, KEGG or MetaCyc, so a group may be only a fragment of its pathway.

Subsystems (reactions, genes):
- Transport, Inner Membrane: 147, 203
- Cofactor and Prosthetic Group Biosynthesis: 135, 134
- Fatty Acid Metabolism: 134, 12
- Glycerophospholipid metabolism: 93, 20
- PHAs Metabolism: 91, 9
- Cell Envelope Biosynthesis: 90, 42
- Nucleotide Salvage Pathway: 65, 42
- Alternate Carbon Metabolism: 47, 72
- Transport, Outer Membrane Porin: 44, 14
- Inorganic Ion Transport and Metabolism: 43, 82
- Membrane Lipid Metabolism: 42, 24
- Transport, Outer Membrane: 34, 15
- Arginine and proline metabolism: 30, 40
- Alginate biosynthesis: 26, 6
- Murein Recycling: 26, 11
- Exchange and demand reactions: 26, 0
- Valine, leucine, and isoleucine metabolism: 23, 19
- Purine and Pyrimidine Biosynthesis: 19, 18
- Aromatic Compounds Degradation, B Ketoadipate pathway: 19, 19
- Oxidative Phosphorylation: 19, 67
- Iron uptake and metabolism: 18, 27
- Alternate Carbon and Nitrogen source, Amines and Polyamines Metabolism: 18, 29
- Cell Envelope Biosynthesis, Lipid A Biosynthesis: 15, 14
- Transport, ABC system: 14, 48
- Threonine and Lysine Metabolism: 13, 18
- Heavy Metal Tolerance: 13, 12
- Methionine Metabolism: 13, 19
- Cell Envelope Biosynthesis, LPS Biosynthesis: 13, 7
- Alternate Carbon and Nitrogen source, D Amino acids Metabolism: 12, 5
- Lysine metabolism: 12, 14
- Histidine metabolism: 12, 14
- Phenylalanine, tyrosine and tryptophan biosynthesis: 11, 15
- Murein Biosynthesis: 11, 11
- Tyrosine, Tryptophan, and Phenylalanine Metabolism: 10, 16
- Citric Acid Cycle: 9, 17
- Glycolysis / Gluconeogenesis: 9, 12
- Lipopolysaccharide Biosynthesis / Recycling: 9, 8
- Cell Envelope Biosynthesis, O antigen Biosynthesis: 9, 10
- Alanine and Aspartate Metabolism: 8, 13
- Reactions with no subsystem: 8, 14
- Folate Metabolism: 8, 14
- Starch and sucrose metabolism: 8, 6
- Fatty acid activation: 7, 2
- Transport, solvent extrusion: 7, 11
- Pentose phosphate pathway: 7, 7
- Xenobiotic tolerance: 7, 10
- Fatty acid biosynthesis: 7, 6
- Alternate Carbon, Levulinate Metabolism: 7, 3
- Cofactor and Prosthetic Group Biosynthesis,  Pyrroloquinoline quinone biosynthesis: 6, 4
- Nitrogen metabolism: 6, 5
- Transport: 6, 14
- Glutamate metabolism: 6, 6
- Glycine and Serine Metabolism: 6, 9
- Anaplerotic Reactions: 6, 7
- Tyrosine metabolism: 5, 5
- Pyruvate metabolism: 5, 10
- Pyrimidine catabolism: 5, 5
- Aromatic Compounds Degradation, Nicotinic acid pathway: 5, 6
- Aliphatic open-chain ketones metabolism: 5, 1
- Alternate Carbon and Nitrogen source, Dipeptide Metabolism: 5, 2
- Alternate Carbon: 4, 3
- Alternate Carbon and Nitrogen source, Ectoine Metabolism: 4, 6
- Aromatic Compounds Degradation, Phenylacetyl CoA Catabolom: 4, 7
- Alternate Carbon, Ascorbate and Aldarate Metabolism: 4, 4
- Aromatic Compounds Degradation, Gallic acid Metabolism: 4, 4
- Valine, leucine and isoleucine degradation: 4, 7
- Cysteine Metabolism: 4, 7
- Propanoate metabolism: 3, 3
- Alternate Carbon and Nitrogen source, Nucleotide Metabolism: 3, 4
- Sulfur metabolism: 3, 5
- Vitamins and Cofactor Biosynthesis: 3, 3
- Intracellular demand: 3, 0
- Glyoxylate and dicarboxylate metabolism: 3, 5
- Butanoate metabolism: 3, 3
- Cofactor and Prosthetic Group Biosynthesis, Porphyrin and Chlorophyll Metabolism: 3, 3
- Cofactor and Prosthetic Group Biosynthesis, FeS clusters metabolism: 3, 5
- Tryptophan metabolism: 3, 4
- Porphyrin and chlorophyll metabolism: 3, 3
- Cofactor and Prosthetic Group Biosynthesis, Queuosine biosynthesis: 3, 1
- tRNA charging: 3, 3
- Alternate Carbon and Nitrogen source, Hydroxy proline metabolism: 2, 2
- Other Amino Acid Metabolism: 2, 2
- beta-Alanine metabolism: 2, 3
- Biomass and maintenance functions: 2, 0
- ROS Detoxification: 2, 4
- Folate biosynthesis: 2, 2
- Fatty Acid Degradation: 2, 3
- Purine metabolism: 2, 3
- Nucleotide Metabolism: 2, 2
- Inorganic polyphosphates metabolism: 2, 1
- Nucleotides: 2, 3
- Aromatic Compounds Degradation, Toluene Pathway: 2, 2
- Cell Envelope Biosynthesis, Cellulose Metabolism: 1, 3
- Formaldehyde Metabolism: 1, 1
- Methane metabolism: 1, 8
- Glyoxylate Metabolism: 1, 1
- Glycerolipid metabolism: 1, 2
- Glutathione metabolism: 1, 3
- Heme Degradation: 1, 2
- Inositol Metabolism: 1, 1
- Aromatic Acid Breakdown: 1, 1
- Aromatic Compounds Degradation, Homogentisate pathway: 1, 2
- Phosphonate and phosphinate metabolism: 1, 1
- Amino Acid Metabolism: 1, 1
- Cofactor biosynthesis: Vitamin B12: 1, 1
- Cofactor and Prosthetic Group Metabolism: 1, 4
- Aromatic Compound degradation: 1, 1
- Intracellular source/sink: 1, 0
- Cofactor and Prosthetic Group Biosynthesis, Pantothenate and CoA Biosynthesis: 1, 1
- Fructose and mannose metabolism: 1, 2
- Cofactor and Prosthetic Group Biosynthesis, Terpenoid backbone biosynthesis: 1, 1
- Purine metabolism (De novo): 1, 1
- Alternate Carbon, Butanediol Metabolism: 1, 4
- Redox Metabolism: 1, 2
- Biotin metabolism: 1, 1
- Phenylalanine metabolism: 1, 3
- Pyrimidine metabolism: 1, 1
- Benzoate degradation: 1, 2
- Cofactor and Prosthetic Group Biosynthesis, Thiamine Metabolism: 1, 0

Biomass reaction Biomass P putida KT2440  aa DNA RNA ATP murein FA ions soluble: 0.000223 10-Formyltetrahydrofolate [cytosol] + 0.000223 [2Fe-2S] iron-sulfur cluster [cytosol] + 0.000223 [4Fe-4S] iron-sulfur cluster [cytosol] + 0.000223 5-Methyltetrahydrofolate [cytosol] + 0.000279 Acetyl-CoA [cytosol] + 0.000223 Adenosylcobalamin [cytosol] + 0.598267 L-Alanine [cytosol] + 0.000223 S-Adenosyl-L-methionine [cytosol] + 0.354251 L-Arginine [cytosol] + 0.158931 L-Asparagine [cytosol] + 0.284685 L-Aspartate [cytosol] + 46.9189 ATP C10H12N5O13P3 [cytosol] + 0.000223 Bis-molybdopterin guanine dinucleotide [cytosol] + 0.000223 Biotinyl 5 AMP C20H27N7O9PS [cytosol] + 0.004226 Calcium [cytosol] + 0.000223 Chorismate [cytosol] + 0.004226 Chloride [cytosol] + 1.8e-05 Cardiolipin (tetratetradecanoyl, n-C14:0) [periplasm] + 0.000578 Cardiolipin (tetrahexadecanoyl, n-C16:0) [periplasm] + 0.002873 Cardiolipin (tetrahexadec-9-enoyl, n-C16:1) [periplasm] + 0.000192 Cardiolipin (tetraoctadecanoyl, n-C18:0) [periplasm] + 0.001309 Cardiolipin (tetraoctadec-11-enoyl, n-C18:1) [periplasm] + 0.000167 Coenzyme A [cytosol] + 0.002817 Co2+ [cytosol] + 0.00041 Cyclopropane phosphatidylethanolamine (dihexadec-9,10-cyclo-anoyl, n-C16:0 cyclo) [cytosol] + 0.000226 Cyclopropane phosphatidylglycerol (dihexadec-9,10-cyclo-anoyl, n-C16:0 cyclo) [cytosol] + 0.159783 CTP C9H12N3O14P3 [cytosol] + 0.002817 Copper [cytosol] + 0.055652 L-Cysteine [cytosol] + 0.010804 DATP C10H12N5O12P3 [cytosol] + 0.01721 DCTP C9H12N3O13P3 [cytosol] + 0.017423 DGTP C10H12N5O13P3 [cytosol] + 0.010854 DTTP C10H13N2O14P3 [cytosol] + 0.000223 Flavin adenine dinucleotide oxidized [cytosol] + 0.00634 Fe2+ [cytosol] + 0.00634 Iron (Fe3+) [cytosol] + 0.251507 L-Glutamine [cytosol] + 0.301809 L-Glutamate [cytosol] + 0.431309 Glycine [cytosol] + 0.000223 Reduced glutathione [cytosol] + 0.210704 GTP C10H12N5O14P3 [cytosol] + 41.3974 H2O [cytosol] + 0.000223 Heme O C49H56FeN4O5 [cytosol] + 0.126289 L-Histidine [cytosol] + 0.244551 L-Isoleucine [cytosol] + 0.158509 Potassium [cytosol] + 0.628769 L-Leucine [cytosol] + 0.000223 Lipoate (protein bound) [cytosol] + 0.008696 Lipopolysacharide LPS from P putida KT2440 [extracellular space] + 0.180336 L-Lysine [cytosol] + 3.1e-05 Malonyl CoA C24H33N7O19P3S [cytosol] + 0.122008 L-Methionine [cytosol] + 0.007044 Magnesium [cytosol] + 0.000223 5,10-Methylenetetrahydrofolate [cytosol] + 0.002817 Manganese [cytosol] + 0.002817 Molybdate [cytosol] + 0.000223 Molybdopterin guanine dinucleotide [cytosol] + 0.001979 Two linked disacharide tripeptide murein units (uncrosslinked, middle of chain) [periplasm] + 0.000326 Two disacharide linked murein units, tripeptide crosslinked tetrapeptide (A2pm->D-ala) (middle of chain) [periplasm] + 0.007917 Two linked disacharide tetrapeptide murein units (uncrosslinked, middle of chain) [periplasm] + 0.002941 Two disacharide linked murein units, tetrapeptide corsslinked tetrapeptide (A2pm->D-ala) (middle of chain) [periplasm] + 6.6e-05 Three disacharide linked murein units (tetrapeptide crosslinked tetrapeptide (A2pm->D-ala) & tetrapeptide corsslinked tetrapeptide (A2pm->D-ala)) (middle of chain) [periplasm] + 0.003522 Sodium [cytosol] + 0.001786 Nicotinamide adenine dinucleotide [cytosol] + 4.4e-05 Nicotinamide adenine dinucleotide - reduced [cytosol] + 0.000111 Nicotinamide adenine dinucleotide phosphate [cytosol] + 0.000335 Nicotinamide adenine dinucleotide phosphate - reduced [cytosol] + 0.010567 Ammonium [cytosol] + 0.002817 Nickel [cytosol] + 0.000251 Phosphatidylethanolamine (ditetradecanoyl, n-C14:0) [cytosol] + 0.007882 Phosphatidylethanolamine (dihexadecanoyl, n-C16:0) [cytosol] + 0.039155 Phosphatidylethanolamine (dihexadec-9enoyl, n-C16:1) [cytosol] + 0.002622 Phosphatidylethanolamine (dioctadecanoyl, n-C18:0) [cytosol] + 0.017845 Phosphatidylethanolamine (dioctadec-11-enoyl, n-C18:1) [cytosol] + 0.000138 Phosphatidylglycerol (ditetradecanoyl, n-C14:0) [cytosol] + 0.004354 Phosphatidylglycerol (dihexadecanoyl, n-C16:0) [cytosol] + 0.021632 Phosphatidylglycerol (dihexadec-9-enoyl, n-C16:1) [cytosol] + 0.001449 Phosphatidylglycerol (dioctadecanoyl, n-C18:0) [cytosol] + 0.009859 Phosphatidylglycerol (dioctadec-11-enoyl, n-C18:1) [cytosol] + 0.191038 L-Phenylalanine [cytosol] + 0.000223 Protoheme C34H30FeN4O4 [cytosol] + 0.000223 Reduced pyrroloquinoline-quinone [cytosol] + 0.26328 L-Proline [cytosol] + 0.03327 Putrescine [cytosol] + 0.000223 Pyridoxal 5'-phosphate [cytosol] + 0.000223 Pyoverdine P putida specific [extracellular space] + 0.000223 Ubiquinol-8 [cytosol] + 0.000223 Riboflavin C17H20N4O6 [cytosol] + 0.301274 L-Serine [cytosol] + 0.000223 Siroheme C42H36FeN4O16 [cytosol] + 0.003522 Sulfate [cytosol] + 9.8e-05 Succinyl-CoA [cytosol] + 0.000223 5,6,7,8-Tetrahydrofolate [cytosol] + 0.000223 Tetrahydromonapterin [cytosol] + 0.000223 Thiamine diphosphate [cytosol] + 0.256324 L-Threonine [cytosol] + 0.077592 L-Tryptophan [cytosol] + 0.135921 L-Tyrosine [cytosol] + 5.5e-05 Undecaprenyl diphosphate [cytosol] + 0.143215 UTP C9H11N2O15P3 [cytosol] + 0.389034 L-Valine [cytosol] + 0.002817 Zinc [cytosol] => 46.7502 ADP C10H12N5O10P2 [cytosol] + 46.7502 H+ [cytosol] + 46.7467 Phosphate [cytosol] + 0.73868 Diphosphate [cytosol]